Path2Models BMID000000142035: Biosynthesis of ansamycins
Organism: Cellulosilyticum lentocellum (strain ATCC 49066 / DSM 5427 / NCIMB 11756 / RHM5)
1 reaction and 2 genes.
The model assigns no subsystems; reactions are grouped by the KEGG pathway of their KEGG reaction, so a group may be only a fragment of its pathway. Arrows are two-way because the pipeline did not curate directions.

- sedoheptulose 7-phosphate(2-) + 1-deoxy-1-imino-D-erythrose 4-phosphate ⇌ 3-amino-3-deoxy-D-fructose 6-phosphate + D-ribose 5-phosphate in the intracellular. sedoheptulose-7-phosphate:D-glyceraldehyde-3-phosphate glycolaldehydetransferase (EC 2.2.1.-, 2.2.1.1), encoded by Clole_0569 or Clole_3482. KEGG R06590.

Genes: Clole_0569, Clole_3482